Phosphonate and phosphinate metabolism in Lactiplantibacillus plantarum
Subsystem of Lactobacillus plantarum FMNP01 (Tjmoutinho/Lactobacillus), a genome-scale metabolic model of Lactiplantibacillus plantarum. It holds 3 reactions and 3 genes.
The model file names no subsystems; reactions are grouped by the subsystem or pathway that their identifiers have in BiGG, VMH, KEGG or MetaCyc, so a group may be only a fragment of its pathway.

1. CTP:ethanolamine-phosphate cytidylyltransferase, EC 2.7.7.14
   CTP + Ciliatine <=> PPi + H+ + CMPciliatine  (cytosol)
   Genes: 1590__SBML_DOTJSBML_DOT__peg_._2101

2. (2-Aminoethyl)phosphonate:pyruvate aminotransferase, EC 2.6.1.37
   Pyruvate + Ciliatine <=> L-Alanine + Phosphonoacetaldehyde  (cytosol)
   Genes: 1590__SBML_DOTJSBML_DOT__peg_._2799

3. 2-Phosphonoacetaldehyde phosphonohydrolase, EC 3.11.1.1
   H2O + Phosphonoacetaldehyde => Phosphate + H+ + Acetaldehyde  (cytosol)
   Genes: 1590__SBML_DOTJSBML_DOT__peg_._2798

Genes: 1590__SBML_DOTJSBML_DOT__peg_._2101, 1590__SBML_DOTJSBML_DOT__peg_._2798, 1590__SBML_DOTJSBML_DOT__peg_._2799